AGORA2 Citrobacter freundii 4 7 47CFAA: Fluorobenzoate degradation
Organism: Citrobacter freundii 4 7 47CFAA
3 reactions and 1 gene.

reaction | equation | compartment | EC | gene rule | PMID
3FCHDCOR: 3-fluorocyclohexadiene-cis,cis-1,2-diol-1-carboxylate:NAD+oxidoreductase (decarboxylating) | 3-Fluorocyclohexadiene-cis,cis-1,2-diol-1-carboxylate + NAD+ -> 3-Fluorocatechol + CO2 + NADH | cytosol | - | WP_003831198.1 | -
4FCHDCOR: 4-fluorocyclohexadiene-cis,cis-1,2-diol-1-carboxylate:NAD+oxidoreductase (decarboxylating) | 4-Fluorocyclohexadiene-cis,cis-1,2-diol-1-carboxylate + NAD+ <-> 4-Fluorocatechol + CO2 + NADH | cytosol | - | WP_003831198.1 | -
5FCHDCOR: 5-Fluorocyclohexadiene-cis,cis-1,2-diol-1-carboxylate:NAD+oxidoreductase (decarboxylating) | 5-Fluorocyclohexadiene-cis,cis-1,2-diol-1-carboxylate + NAD+ <-> 4-Fluorocatechol + CO2 + NADH | cytosol | - | WP_003831198.1 | -